AGORA2 Lachnoclostridium nov ERR1022405: Propanoate metabolism
Organism: Lachnoclostridium nov ERR1022405
4 reactions and 4 genes.
Reactions are grouped by the subsystem they have in other AGORA2 strains.

reaction | equation | compartment | EC | gene rule | PMID
Acetoacetyl Coenzyme A:Acetate Coa-Transferase | Acetoacetate + ATP + CoA → Acetoacetyl-CoA + AMP + Diphosphate | cytoplasm | 6.2.1.16 | unknown gene and ERR1022405.contigs.RAST.CDS.695 | -
2-Oxobutanoate formate lyase | 2-Oxobutanoate + CoA → Formate + Propanoyl-CoA | cytoplasm | 2.3.1.54 | ERR1022405.contigs.RAST.CDS.1630 | -
Phosphate acetyltransferase | phosphate + Propanoyl-CoA → CoA + Propanoyl phosphate | cytoplasm | 2.3.1.8 | ERR1022405.contigs.RAST.CDS.3119 | -
Propionate kinase | ADP + Propanoyl phosphate ⇌ ATP + Propionate | cytoplasm | 2.7.2.1 | ERR1022405.contigs.RAST.CDS.3120 | -

Genes: ERR1022405.contigs.RAST.CDS.695, ERR1022405.contigs.RAST.CDS.1630, ERR1022405.contigs.RAST.CDS.3120, ERR1022405.contigs.RAST.CDS.3119